Pathway: Pentose and glucuronate interconversions - Salmonella enterica subsp. enterica serovar Typhimurium SL1344
KEGG pathway sey00040
Organism: Salmonella enterica subsp. enterica serovar Typhimurium SL1344 (Prokaryotes > Bacteria > Enterobacteria > Salmonella)
Derived from the reference map by orthology, which does not show that the pathway is active here.
Class: Metabolism > Carbohydrate metabolism

[Glucuronate degradation, glucuronate => pyruvate + glyceraldehyde-3P (module M00061, complete in this genome)]
(1) D-Glucuronate <=> D-Fructuronate (R01482, EC 5.3.1.12). Catalysed by glucuronate isomerase: uxaC (SL1344_3111).
(2) D-Fructuronate <=> D-Mannonate. D-Mannonate + NAD+ <=> D-Fructuronate + NADH + H+ (R02454, EC 1.1.1.57). Catalysed by fructuronate reductase: ydfI (SL1344_1438), uxuB (SL1344_3110).
(3) D-Mannonate <=> 2-Dehydro-3-deoxy-D-gluconate. D-Mannonate <=> 2-Dehydro-3-deoxy-D-gluconate + H2O (R05606, EC 4.2.1.8). Catalysed by mannonate dehydratase: uxuA (SL1344_3109); mannonate dehydratase: rspA (SL1344_1435).
(4) 2-Dehydro-3-deoxy-D-gluconate <=> 2-Dehydro-3-deoxy-6-phospho-D-gluconate. ATP + 2-Dehydro-3-deoxy-D-gluconate <=> ADP + 2-Dehydro-3-deoxy-6-phospho-D-gluconate (R01541, EC 2.7.1.45). Catalysed by 2-dehydro-3-deoxygluconokinase: kdgK (SL1344_3577).
(5) 2-Dehydro-3-deoxy-6-phospho-D-gluconate <=> Pyruvate + D-Glyceraldehyde 3-phosphate. 2-Dehydro-3-deoxy-6-phospho-D-gluconate <=> D-Glyceraldehyde 3-phosphate + Pyruvate (R05605, EC 4.1.2.14). Catalysed by 2-dehydro-3-deoxyphosphogluconate aldolase / (4S)-4-hydroxy-2-oxoglutarate aldolase: eda (SL1344_1818); 2-dehydro-3-deoxy-phosphogluconate aldolase: SL1344_3732.

[Further reactions]
UDP-glucose <=> UDP-glucuronate. UDP-glucose + H2O + 2 NAD+ <=> UDP-glucuronate + 2 NADH + 2 H+ (R00286, EC 1.1.1.22). Catalysed by UDPglucose 6-dehydrogenase: udg (SL1344_2057).
D-Xylulose <=> D-Xylulose 5-phosphate. ATP + D-Xylulose <=> ADP + D-Xylulose 5-phosphate (R01639, EC 2.7.1.17). Catalysed by xylulokinase: xylB (SL1344_3625).
Pectin => Pectate. Pectin + n H2O <=> n Methanol + Pectate (R02362, EC 3.1.1.11). Catalysed by pectinesterase: ybhC (SL1344_0763).
D-Glucose 1-phosphate => UDP-glucose. UTP + D-Glucose 1-phosphate <=> Diphosphate + UDP-glucose (R00289, EC 2.7.7.9). Catalysed by UTP--glucose-1-phosphate uridylyltransferase: galF (SL1344_2075), galU (SL1344_1683).
D-Galacturonate <=> D-Tagaturonate (R01983, EC 5.3.1.12). Catalysed by glucuronate isomerase: uxaC.
D-Altronate => 2-Dehydro-3-deoxy-D-gluconate. D-Altronate <=> 2-Dehydro-3-deoxy-D-gluconate + H2O (R01540, EC 4.2.1.7). Catalysed by altronate dehydratase small subunit: SL1344_0637; altronate dehydratase large subunit: SL1344_0638.
L-Gulonate <=> D-Fructuronate. L-Gulonate + NAD+ <=> D-Fructuronate + NADH + H+ (R10848, EC 1.1.1.380). Catalysed by L-gulonate 5-dehydrogenase: rspB (SL1344_1436).
3-Dehydro-L-gulonate <=> (4R,5S)-4,5,6-Trihydroxy-2,3-dioxohexanoate. 3-Dehydro-L-gulonate + NAD+ <=> (4R,5S)-4,5,6-Trihydroxy-2,3-dioxohexanoate + NADH + H+ (R02637, EC 1.1.1.130). Catalysed by 3-dehydro-L-gulonate 2-dehydrogenase: yiaK (SL1344_3633).
3-Dehydro-L-gulonate <=> (4R,5S)-4,5,6-Trihydroxy-2,3-dioxohexanoate. 3-Dehydro-L-gulonate + NADP+ <=> (4R,5S)-4,5,6-Trihydroxy-2,3-dioxohexanoate + NADPH + H+ (R02639, EC 1.1.1.130). Catalysed by 3-dehydro-L-gulonate 2-dehydrogenase: yiaK.
3-Dehydro-L-gulonate => 3-Dehydro-L-gulonate 6-phosphate. 3-Dehydro-L-gulonate + ATP <=> 3-Dehydro-L-gulonate 6-phosphate + ADP (R07127, EC 2.7.1.53). Catalysed by L-xylulokinase: lyxK (SL1344_3639).
3-Dehydro-L-gulonate 6-phosphate => L-Xylulose 5-phosphate. 3-Dehydro-L-gulonate 6-phosphate + H+ <=> L-Xylulose 5-phosphate + CO2 (R07125, EC 4.1.1.85). Catalysed by 3-dehydro-L-gulonate-6-phosphate decarboxylase: sgaH (SL1344_4319), sgbH (SL1344_3640).
L-Xylulose <=> L-Xylulose 5-phosphate. ATP + L-Xylulose <=> ADP + L-Xylulose 5-phosphate (R01901, EC 2.7.1.53). Catalysed by L-xylulokinase: lyxK.
L-Xylulose <=> L-Xylulose 1-phosphate. ATP + L-Xylulose <=> ADP + L-Xylulose 1-phosphate (R01902, EC 2.7.1.5). Catalysed by rhamnulokinase: rhaB (SL1344_3996).
L-Xylulose 1-phosphate <=> Glycerone phosphate + Glycolaldehyde (R01785, EC 4.1.2.19). Catalysed by rhamnulose-1-phosphate aldolase: rhaD (SL1344_3994).
2-Dehydro-3-deoxy-D-xylonate <=> Pyruvate. 2-Dehydro-3-deoxy-D-xylonate <=> Pyruvate + Glycolaldehyde (R01782, EC 4.1.2.28). Catalysed by 2-dehydro-3-deoxy-D-pentonate aldolase: SL1344_3499.
D-Xylose <=> D-Xylulose (R01432, EC 5.3.1.5). Catalysed by xylose isomerase: xylA (SL1344_3626).
5-Dehydro-4-deoxy-D-glucuronate <=> (4S)-4,6-Dihydroxy-2,5-dioxohexanoate (R04383, EC 5.3.1.17). Catalysed by 4-deoxy-L-threo-5-hexosulose-uronate ketol-isomerase: kduI (SL1344_2996).
2-Dehydro-3-deoxy-D-gluconate <=> (4S)-4,6-Dihydroxy-2,5-dioxohexanoate. 2-Dehydro-3-deoxy-D-gluconate + NAD+ <=> (4S)-4,6-Dihydroxy-2,5-dioxohexanoate + NADH + H+ (R01542, EC 1.1.1.127). Catalysed by 2-dehydro-3-deoxy-D-gluconate 5-dehydrogenase: kduD (SL1344_2995).
D-Ribulose 5-phosphate <=> D-Xylulose 5-phosphate (R01529, EC 5.1.3.1). Catalysed by ribulose-phosphate 3-epimerase: SL1344_4029, rpe (SL1344_3450).
D-Arabinose <=> D-Ribulose (R01577, EC 5.3.1.3). Catalysed by L-fucose/D-arabinose isomerase: fucI (SL1344_2956).
D-Ribulose <=> D-Ribulose 5-phosphate. ATP + D-Ribulose <=> ADP + D-Ribulose 5-phosphate (R01526, EC 2.7.1.16). Catalysed by L-ribulokinase: araB (SL1344_0103).
D-Ribulose => D-Ribulose 1-phosphate. ATP + D-Ribulose <=> ADP + D-Ribulose 1-phosphate (R12695, EC 2.7.1.51). Catalysed by L-fuculokinase: fucK (SL1344_2957).
D-Ribulose 1-phosphate <=> Glycerone phosphate + Glycolaldehyde (R12696, EC 4.1.2.17). Catalysed by L-fuculose-phosphate aldolase: fucA (SL1344_2954).
L-Arabinose <=> L-Ribulose (R01761, EC 5.3.1.4). Catalysed by L-arabinose isomerase: araA (SL1344_0102).
L-Ribulose <=> L-Ribulose 5-phosphate. ATP + L-Ribulose <=> ADP + L-Ribulose 5-phosphate (R02439, EC 2.7.1.16). Catalysed by L-ribulokinase: araB.
L-Ribulose 5-phosphate <=> L-Xylulose 5-phosphate (R03244, EC 5.1.3.22). Catalysed by L-ribulose-5-phosphate 3-epimerase: sgaU (SL1344_4320), sgbU (SL1344_3641).
L-Ribulose 5-phosphate <=> D-Xylulose 5-phosphate (R05850, EC 5.1.3.4). Catalysed by L-ribulose-5-phosphate 4-epimerase: sgaE (SL1344_4321), sgbE (SL1344_3642), araD (SL1344_0101).

[Compounds on the reference map, across all species]
Pyruvate; 2-Oxoglutarate; UDP-glucose; D-Glucose 1-phosphate; Glycerone phosphate; Glycerol; UDP-glucuronate; D-Xylose; D-Glucuronate; D-Ribulose 5-phosphate; 2-Dehydro-3-deoxy-D-gluconate; D-Arabinose; D-Xylulose 5-phosphate; L-Arabinose; Glycolaldehyde; D-Ribulose; D-Xylulose; L-Xylulose; D-Galacturonate; Xylitol; 2,5-Dioxopentanoate; Pectate; Ribitol; D-Lyxose; D-Xylonate; L-Ribulose; D-Mannonate; L-Arabitol; D-Tagaturonate; 3-Dehydro-L-gulonate; Pectin; CDP-ribitol; L-Gulonate; D-Altronate; D-Fructuronate; D-Ribitol 5-phosphate; L-Ribulose 5-phosphate; L-Lyxose; D-Arabitol; D-Xylonolactone; Digalacturonate; L-Glyceraldehyde; D-Xylono-1,4-lactone; beta-D-Glucuronoside; L-Xylulose 5-phosphate; 2-Dehydro-3-deoxy-D-xylonate; 5-Dehydro-4-deoxy-D-glucuronate; (4S)-4,6-Dihydroxy-2,5-dioxohexanoate; (4R,5S)-4,5,6-Trihydroxy-2,3-dioxohexanoate; D-Glucuronate 1-phosphate; L-Xylonate; L-Lyxonate; 4-(4-Deoxy-alpha-D-gluc-4-enuronosyl)-D-galacturonate; L-Xylulose 1-phosphate; 3-Dehydro-L-gulonate 6-phosphate; L-Galactonate; 2-Dehydro-3-deoxy-L-galactonate; D-Ribulose 1-phosphate; 4-Deoxy-L-threo-hex-4-enopyranuronate

[Modules complete in this genome]
Glucuronate degradation, glucuronate => pyruvate + glyceraldehyde-3P (M00061)

[Related pathways]
Glycolysis / Gluconeogenesis; Citrate cycle (TCA cycle); Pentose phosphate pathway; Galactose metabolism; Ascorbate and aldarate metabolism; Starch and sucrose metabolism; Amino sugar and nucleotide sugar metabolism; Glycerolipid metabolism; Inositol phosphate metabolism; Riboflavin metabolism
